KEGGMatrix (TheMEMOLab/SalmonMicrobialGenomeAtlas_SMGA): Biosynthesis of siderophore group nonribosomal peptides
Organism: an organism or community that the file does not name
3 reactions.
The model file names no subsystems; reactions are grouped by the subsystem or pathway that their identifiers have in BiGG, VMH, KEGG or MetaCyc, so a group may be only a fragment of its pathway.

1. Isochorismate pyruvate-hydrolase
   H2O + Isochorismate <=> pyr + 2,3-Dihydro-2,3-dihydroxybenzoate  (cytosol)

2. 2,3-dihydro-2,3-dihydroxybenzoate:NAD+ oxidoreductase
   NAD+ + 2,3-Dihydro-2,3-dihydroxybenzoate <=> H+ + NADH + 2,3-Dihydroxybenzoate  (cytosol)

3. rxn04454
   Isochorismate <=> pyr + SALC  (cytosol)